One subsystem of Lactobacillus crispatus strain UMNLC12 (Tjmoutinho/Lactobacillus), a genome-scale metabolic model of Lactobacillus crispatus: 7 reactions and 4 genes.
The model file names no subsystems; reactions are grouped by the subsystem or pathway that their identifiers have in BiGG, VMH, KEGG or MetaCyc, so a group may be only a fragment of its pathway.

1. N6-Acetyl-LL-2,6-diaminoheptanedioate amidohydrolase, EC 3.5.1.47
   H2O + N-acetyl-LL-2,6-diaminopimelate <-> Acetate + LL-2,6-Diaminopimelate  (cytosol)
   Genes: 47770__SBML_DOTNSBML_DOT__peg_._1312

2. LL-2,6-Diaminoheptanedioate 2-epimerase, EC 5.1.1.7
   LL-2,6-Diaminopimelate <-> meso-2,6-Diaminopimelate  (cytosol)
   Genes: 47770__SBML_DOTNSBML_DOT__peg_._1308

3. meso-2,6-diaminoheptanedioate carboxy-lyase (L-lysine-forming), EC 4.1.1.20
   H+ + meso-2,6-Diaminopimelate -> CO2 + L-Lysine  (cytosol)
   Genes: 47770__SBML_DOTNSBML_DOT__peg_._1310

4. UDP-N-acetylmuramoyl-L-alanyl-D-glutamate:(L)-meso-2,6-diaminoheptanedioate gamma-ligase (ADP-forming), EC 6.3.2.13
   ATP + meso-2,6-Diaminopimelate + UDP-N-acetylmuramoyl-L-alanyl-D-glutamate -> ADP + Phosphate + H+ + UDP-N-acetylmuramoyl-L-alanyl-D-gamma-glutamyl-meso-2-6-diaminopimelate  (cytosol)

5. UDP-N-acetylmuramoyl-L-alanyl-D-glutamyl-meso-2,6-diaminoheptanedioate:D-alanyl-D-alanine ligase(ADP-forming), EC 6.3.2.10, 6.3.2.15
   ATP + Ala-Ala + UDP-N-acetylmuramoyl-L-alanyl-D-gamma-glutamyl-meso-2-6-diaminopimelate -> ADP + Phosphate + H+ + UDP-N-acetylmuramoyl-L-alanyl-D-glutamyl-6-carboxy-L-lysyl-D-alanyl- D-alanine  (cytosol)

6. rxn03012, EC 3.5.99.-
   L-2-Amino-6-oxopimelate -> H2O + H+ + tetrahydrodipicolinate  (cytosol)

7. Acetyl-CoA:L-2,3,4,5-tetrahydrodipicolinate N2-acetyltransferase, EC 2.3.1.89
   H2O + Acetyl-CoA + tetrahydrodipicolinate <-> CoA + L-2-Acetamido-6-oxopimelate  (cytosol)
   Genes: 47770__SBML_DOTNSBML_DOT__peg_._1311

Genes: 47770__SBML_DOTNSBML_DOT__peg_._1311, 47770__SBML_DOTNSBML_DOT__peg_._1308, 47770__SBML_DOTNSBML_DOT__peg_._1312, 47770__SBML_DOTNSBML_DOT__peg_._1310

Subsystem: Lysine biosynthesis